One subsystem of Rhodoluna (celawson87/reverseEcology), a genome-scale metabolic model of an organism or community that the file does not name: 6 reactions and 5 genes.
The model file names no subsystems; reactions are grouped by the subsystem or pathway that their identifiers have in BiGG, VMH, KEGG or MetaCyc, so a group may be only a fragment of its pathway.

- Acetyl-CoA + D-Glucosamine1-phosphate => CoA + H+ + N-Acetyl-D-glucosamine1-phosphate in the cytosol. Acetyl-CoA:D-glucosamine-1-phosphate N-acetyltransferase (EC 2.3.1.157), encoded by Rhodoluna_CDS_2365 and Rhodoluna_CDS_2365.
- UTP + N-Acetyl-D-glucosamine1-phosphate <=> PPi + UDP-N-acetylglucosamine in the cytosol. UTP:N-acetyl-alpha-D-glucosamine-1-phosphate uridylyltransferase (EC 2.7.7.23), encoded by Rhodoluna_CDS_2365 and Rhodoluna_CDS_2365.
- UDP-N-acetylglucosamine + Phosphoenolpyruvate <=> Phosphate + H+ + UDP-N-acetylglucosamine enolpyruvate in the cytosol. Phosphoenolpyruvate:UDP-N-acetyl-D-glucosamine (EC 2.5.1.7), encoded by Rhodoluna_CDS_2410.
- NADP + UDP-MurNAc <=> NADPH + H+ + UDP-N-acetylglucosamine enolpyruvate in the cytosol. UDP-N-acetylmuramate:NADP+ oxidoreductase (EC 1.1.1.158, 1.3.1.98), encoded by Rhodoluna_CDS_1600.
- UDP-N-acetylglucosamine <=> UDP-N-acetyl-D-galactosamine in the cytosol. UDP-N-acetyl-D-glucosamine 4-epimerase (EC 5.1.3.2, 5.1.3.7), encoded by Rhodoluna_CDS_2625.
- D-Glucosamine1-phosphate <=> D-Glucosamine phosphate in the cytosol. D-Glucosamine 1-phosphate 1,6-phosphomutase (EC 5.4.2.10), encoded by Rhodoluna_CDS_2552.

Subsystem: Amino sugar and nucleotide sugar metabolism